Polyphosphate metabolism in Scheffersomyces stipitis
Subsystem of Pichia stipitis (Fxe/biomodels), a genome-scale metabolic model of Scheffersomyces stipitis. It holds 7 reactions.

1. ATP:polyphosphate phosphotransferase (r603)
   5.4 ATP + 5.4 Orthophosphate <-> 5.4 ADP + Polyphosphate530  (cytosol)

2. ATP:polyphosphate phosphotransferase (r604)
   24.5 ATP + 24.5 Orthophosphate <-> 24.5 ADP + Polyphosphate2400  (cytosol)

3. ATP:polyphosphate phosphotransferase (r605)
   66.3 ATP + 66.3 Orthophosphate <-> 66.3 ADP + Polyphosphate6500  (cytosol)

4. ATP:polyphosphate phosphotransferase (r606)
   313 ATP + 313 Orthophosphate <-> 313 ADP + Polyphosphate30700  (cytosol)

5. Glycerone phosphate phosphohydrolase (r711)
   H2O + Glycerone phosphate -> Orthophosphate + Glycerone  (cytosol)

6. diphosphate phosphohydrolase (r826)
   H2O + Diphosphate -> 2 Orthophosphate + H+  (cytosol)

7. Polyphosphate polyphosphohydrolase (r827)
   409.2 H2O + Polyphosphate -> 409.2 Orthophosphate  (cytosol)